One subsystem of Aliivibrio_salmonicida_A_NWS_MAG_00012_testmultiplegenomes (TheMEMOLab/SalmonMicrobialGenomeAtlas_SMGA), a genome-scale metabolic model of Aliivibrio salmonicida: 9 reactions and 8 genes.
The model file names no subsystems; reactions are grouped by the subsystem or pathway that their identifiers have in BiGG, VMH, KEGG or MetaCyc, so a group may be only a fragment of its pathway.

- H2O + Thiamin → H+ + 4-Amino-5-hydroxymethyl-2-methylpyrimidine + 4-Methyl-5-(2-hydroxyethyl)-thiazole in the cytosol. Thiamin hydrolase (EC 3.5.99.2), encoded by Aliivibrio_salmonicida_A_NWS_MAG_00012__testmultiplegenomes.RAST.CDS.2666.
- ATP + 4-Amino-5-hydroxymethyl-2-methylpyrimidine → H+ + ADP + 4-Amino-2-methyl-5-phosphomethylpyrimidine in the cytosol. ATP 4 amino 5 hydroxymethyl 2 methylpyrimidine 5 phosphotransferase (EC 2.7.1.49), encoded by Aliivibrio_salmonicida_A_NWS_MAG_00012__testmultiplegenomes.RAST.CDS.2662.
- ATP + H+ + 4-Amino-2-methyl-5-phosphomethylpyrimidine → ADP + 2-Methyl-4-amino-5-hydroxymethylpyrimidine diphosphate in the cytosol. ATP 4 amino 2 methyl 5 phosphomethylpyrimidine phosphotransferase (EC 2.7.4.7), encoded by Aliivibrio_salmonicida_A_NWS_MAG_00012__testmultiplegenomes.RAST.CDS.2662.
- 4-Methyl-5-(2-phosphoethyl)-thiazole + 2-Methyl-4-amino-5-hydroxymethylpyrimidine diphosphate → Diphosphate + Thiamin monophosphate in the cytosol. 2 methyl 4 amino 5 hydroxymethylpyrimidine diphosphate 4 methyl 5 2 phosphoethyl thiazole 2 methyl 4 aminopyridine 5 methenyltransferase (EC 2.5.1.3), encoded by Aliivibrio_salmonicida_A_NWS_MAG_00012__testmultiplegenomes.RAST.CDS.568 or Aliivibrio_salmonicida_A_NWS_MAG_00012__testmultiplegenomes.RAST.CDS.2668.
- ATP + H+ + Thiamin monophosphate → ADP + Thiamine diphosphate in the cytosol. ATP thiamin phosphate phosphotransferase (EC 2.7.4.16), encoded by Aliivibrio_salmonicida_A_NWS_MAG_00012__testmultiplegenomes.RAST.CDS.1539.
- 2 H+ + 2-Methyl-4-amino-5-hydroxymethylpyrimidine diphosphate + 2-(2-Carboxy-4-methylthiazol-5-yl)ethyl phosphate → Diphosphate + CO2 + Thiamin monophosphate in the cytosol. thiamine phosphate diphosphorylase (EC 2.5.1.3), encoded by Aliivibrio_salmonicida_A_NWS_MAG_00012__testmultiplegenomes.RAST.CDS.568 or Aliivibrio_salmonicida_A_NWS_MAG_00012__testmultiplegenomes.RAST.CDS.2668.
- S-Adenosyl-L-methionine + 5-amino-1-(5-phospho-D-ribosyl)imidazole ⇌ H+ + L-Methionine + Formate + 4-Amino-2-methyl-5-phosphomethylpyrimidine + 5'-Deoxyadenosine + Carbon monoxide in the cytosol. thiC gene name (EC 4.1.99.17), encoded by Aliivibrio_salmonicida_A_NWS_MAG_00012__testmultiplegenomes.RAST.CDS.569.
- ATP + 4-Methyl-5-(2-hydroxyethyl)-thiazole → H+ + ADP + 4-Methyl-5-(2-phosphoethyl)-thiazole in the cytosol. ATP 4 methyl 5 2 hydroxyethyl thiazole 2 phosphotransferase (EC 2.7.1.50), encoded by Aliivibrio_salmonicida_A_NWS_MAG_00012__testmultiplegenomes.RAST.CDS.2667.
- H+ + Pyruvate + Glyceraldehyde 3-phosphate → CO2 + 1-deoxy-D-xylulose 5-phosphate in the cytosol. 1 Deoxy D xylulose 5 phosphate pyruvate lyase carboxylating (EC 2.2.1.7), encoded by Aliivibrio_salmonicida_A_NWS_MAG_00012__testmultiplegenomes.RAST.CDS.1533.

Genes: Aliivibrio_salmonicida_A_NWS_MAG_00012__testmultiplegenomes.RAST.CDS.1539, Aliivibrio_salmonicida_A_NWS_MAG_00012__testmultiplegenomes.RAST.CDS.2666, Aliivibrio_salmonicida_A_NWS_MAG_00012__testmultiplegenomes.RAST.CDS.568, Aliivibrio_salmonicida_A_NWS_MAG_00012__testmultiplegenomes.RAST.CDS.2668, Aliivibrio_salmonicida_A_NWS_MAG_00012__testmultiplegenomes.RAST.CDS.2662, Aliivibrio_salmonicida_A_NWS_MAG_00012__testmultiplegenomes.RAST.CDS.2667, Aliivibrio_salmonicida_A_NWS_MAG_00012__testmultiplegenomes.RAST.CDS.1533, Aliivibrio_salmonicida_A_NWS_MAG_00012__testmultiplegenomes.RAST.CDS.569

Subsystem: Thiamine metabolism